Model Exported from COBRA Toolbox (emilpaulitz/PCM): Lightreactions (part 20 of 44)
Organism: an organism or community that the file does not name
1302 reactions and 102 genes.

743. photosystem II (PSII_h_EXP_315), EC 1.10.3.9
   2 H2O, water [chloroplast] + 4 H+, proton [chloroplast] + 4 Photon [chloroplast] + 2 Plastoquinone-9 [chloroplast] + 0.00585607 prot_G00178 [chloroplast] + 0.00847227 prot_G00239 [chloroplast] + 0.0043989 prot_G00309 [chloroplast] + 0.00851752 prot_G00338 [chloroplast] + 0.00354605 prot_G00453 [chloroplast] + 0.00411388 prot_G00557 [chloroplast] + 0.00334461 prot_G00950 [chloroplast] + 0.00747528 prot_G00967 [chloroplast] + 0.0106338 prot_G01351 [chloroplast] + 0.0118793 prot_G01598 [chloroplast] + 0.0170967 prot_G01663 [chloroplast] + 0.0033811 prot_G01681 [chloroplast] + 0.0254697 prot_G01688 [chloroplast] + 0.0144323 prot_P56761 [chloroplast] + 0.00342562 prot_P56779 [chloroplast] + 0.00150243 prot_P56781 [chloroplast] + 0.0025454 prot_P56782 [chloroplast] + 0.00239724 prot_P56790 [chloroplast] + 0.00163125 prot_P60129 [chloroplast] + 0.00139477 prot_P61839 [chloroplast] + 0.00161446 prot_P62095 [chloroplast] + 0.00152104 prot_P62100 [chloroplast] + 0.00138054 prot_P62109 [chloroplast] + 0.00172321 prot_P62113 [chloroplast] -> O2, oxygen [chloroplast] + 4 H+, proton [thylakoidLumen] + 2 Plastoquinol-9 [chloroplast]
   Genes: ATZin9_CG10140 and ATZin9_CG10200 and ATZin9_CG10860 and ATZin9_CG10940 and AtCg00070 and AtCg00080 and AtCg00220 and AtCg00270 and AtCg00300 and AtCg00550 and AtCg00560 and AtCg00570 and AtCg00580 and AtCg00690 and AtCg00700 and ATZin9_1G15510 and ATZin9_1G42340 and ATZin9_1G59980 and ATZin9_1G70640 and ATZin9_2G15290 and ATZin9_2G30920 and ATZin9_3G30300 and ATZin9_4G14790 and ATZin9_5G64690
   KEGG R09503; MetaNetX MNXR112923

744. photosystem II (PSII_h_EXP_316), EC 1.10.3.9
   2 H2O, water [chloroplast] + 4 H+, proton [chloroplast] + 4 Photon [chloroplast] + 2 Plastoquinone-9 [chloroplast] + 0.00585607 prot_G00178 [chloroplast] + 0.00847227 prot_G00239 [chloroplast] + 0.0043989 prot_G00309 [chloroplast] + 0.00851752 prot_G00338 [chloroplast] + 0.00354605 prot_G00453 [chloroplast] + 0.00411388 prot_G00557 [chloroplast] + 0.00334461 prot_G00950 [chloroplast] + 0.00747528 prot_G00967 [chloroplast] + 0.0106338 prot_G01351 [chloroplast] + 0.0230915 prot_G01582 [chloroplast] + 0.0033811 prot_G01624 [chloroplast] + 0.0118793 prot_G01653 [chloroplast] + 0.0170967 prot_G01663 [chloroplast] + 0.0144323 prot_P56761 [chloroplast] + 0.00342562 prot_P56779 [chloroplast] + 0.00150243 prot_P56781 [chloroplast] + 0.0025454 prot_P56782 [chloroplast] + 0.00239724 prot_P56790 [chloroplast] + 0.00163125 prot_P60129 [chloroplast] + 0.00139477 prot_P61839 [chloroplast] + 0.00161446 prot_P62095 [chloroplast] + 0.00152104 prot_P62100 [chloroplast] + 0.00138054 prot_P62109 [chloroplast] + 0.00172321 prot_P62113 [chloroplast] -> O2, oxygen [chloroplast] + 4 H+, proton [thylakoidLumen] + 2 Plastoquinol-9 [chloroplast]
   Genes: ATZin9_CG10040 and ATZin9_CG10440 and ATZin9_CG10800 and ATZin9_CG10860 and AtCg00070 and AtCg00080 and AtCg00220 and AtCg00270 and AtCg00300 and AtCg00550 and AtCg00560 and AtCg00570 and AtCg00580 and AtCg00690 and AtCg00700 and ATZin9_1G15510 and ATZin9_1G42340 and ATZin9_1G59980 and ATZin9_1G70640 and ATZin9_2G15290 and ATZin9_2G30920 and ATZin9_3G30300 and ATZin9_4G14790 and ATZin9_5G64690
   KEGG R09503; MetaNetX MNXR112923

745. photosystem II (PSII_h_EXP_317), EC 1.10.3.9
   2 H2O, water [chloroplast] + 4 H+, proton [chloroplast] + 4 Photon [chloroplast] + 2 Plastoquinone-9 [chloroplast] + 0.00585607 prot_G00178 [chloroplast] + 0.00847227 prot_G00239 [chloroplast] + 0.0043989 prot_G00309 [chloroplast] + 0.00851752 prot_G00338 [chloroplast] + 0.00354605 prot_G00453 [chloroplast] + 0.00411388 prot_G00557 [chloroplast] + 0.00334461 prot_G00950 [chloroplast] + 0.00747528 prot_G00967 [chloroplast] + 0.0106338 prot_G01351 [chloroplast] + 0.0230915 prot_G01582 [chloroplast] + 0.0033811 prot_G01628 [chloroplast] + 0.0118793 prot_G01653 [chloroplast] + 0.0170967 prot_G01684 [chloroplast] + 0.0144323 prot_P56761 [chloroplast] + 0.00342562 prot_P56779 [chloroplast] + 0.00150243 prot_P56781 [chloroplast] + 0.0025454 prot_P56782 [chloroplast] + 0.00239724 prot_P56790 [chloroplast] + 0.00163125 prot_P60129 [chloroplast] + 0.00139477 prot_P61839 [chloroplast] + 0.00161446 prot_P62095 [chloroplast] + 0.00152104 prot_P62100 [chloroplast] + 0.00138054 prot_P62109 [chloroplast] + 0.00172321 prot_P62113 [chloroplast] -> O2, oxygen [chloroplast] + 4 H+, proton [thylakoidLumen] + 2 Plastoquinol-9 [chloroplast]
   Genes: ATZin9_CG10040 and ATZin9_CG10440 and ATZin9_CG10790 and ATZin9_CG10870 and AtCg00070 and AtCg00080 and AtCg00220 and AtCg00270 and AtCg00300 and AtCg00550 and AtCg00560 and AtCg00570 and AtCg00580 and AtCg00690 and AtCg00700 and ATZin9_1G15510 and ATZin9_1G42340 and ATZin9_1G59980 and ATZin9_1G70640 and ATZin9_2G15290 and ATZin9_2G30920 and ATZin9_3G30300 and ATZin9_4G14790 and ATZin9_5G64690
   KEGG R09503; MetaNetX MNXR112923

746. photosystem II (PSII_h_EXP_318), EC 1.10.3.9
   2 H2O, water [chloroplast] + 4 H+, proton [chloroplast] + 4 Photon [chloroplast] + 2 Plastoquinone-9 [chloroplast] + 0.00585607 prot_G00178 [chloroplast] + 0.00847227 prot_G00239 [chloroplast] + 0.0043989 prot_G00309 [chloroplast] + 0.00851752 prot_G00338 [chloroplast] + 0.00354605 prot_G00453 [chloroplast] + 0.00411388 prot_G00557 [chloroplast] + 0.00334461 prot_G00950 [chloroplast] + 0.00747528 prot_G00967 [chloroplast] + 0.0106338 prot_G01351 [chloroplast] + 0.0170967 prot_G01652 [chloroplast] + 0.0118793 prot_G01653 [chloroplast] + 0.0033811 prot_G01681 [chloroplast] + 0.0254697 prot_G01688 [chloroplast] + 0.0144323 prot_P56761 [chloroplast] + 0.00342562 prot_P56779 [chloroplast] + 0.00150243 prot_P56781 [chloroplast] + 0.0025454 prot_P56782 [chloroplast] + 0.00239724 prot_P56790 [chloroplast] + 0.00163125 prot_P60129 [chloroplast] + 0.00139477 prot_P61839 [chloroplast] + 0.00161446 prot_P62095 [chloroplast] + 0.00152104 prot_P62100 [chloroplast] + 0.00138054 prot_P62109 [chloroplast] + 0.00172321 prot_P62113 [chloroplast] -> O2, oxygen [chloroplast] + 4 H+, proton [thylakoidLumen] + 2 Plastoquinol-9 [chloroplast]
   Genes: ATZin9_CG10040 and ATZin9_CG10200 and ATZin9_CG10930 and ATZin9_CG10940 and AtCg00070 and AtCg00080 and AtCg00220 and AtCg00270 and AtCg00300 and AtCg00550 and AtCg00560 and AtCg00570 and AtCg00580 and AtCg00690 and AtCg00700 and ATZin9_1G15510 and ATZin9_1G42340 and ATZin9_1G59980 and ATZin9_1G70640 and ATZin9_2G15290 and ATZin9_2G30920 and ATZin9_3G30300 and ATZin9_4G14790 and ATZin9_5G64690
   KEGG R09503; MetaNetX MNXR112923

747. photosystem II (PSII_h_EXP_319), EC 1.10.3.9
   2 H2O, water [chloroplast] + 4 H+, proton [chloroplast] + 4 Photon [chloroplast] + 2 Plastoquinone-9 [chloroplast] + 0.00585607 prot_G00178 [chloroplast] + 0.00847227 prot_G00239 [chloroplast] + 0.0043989 prot_G00309 [chloroplast] + 0.00851752 prot_G00338 [chloroplast] + 0.00354605 prot_G00453 [chloroplast] + 0.00411388 prot_G00557 [chloroplast] + 0.00334461 prot_G00950 [chloroplast] + 0.00747528 prot_G00967 [chloroplast] + 0.0106338 prot_G01351 [chloroplast] + 0.0118793 prot_G01598 [chloroplast] + 0.0033811 prot_G01628 [chloroplast] + 0.0170967 prot_G01663 [chloroplast] + 0.0254697 prot_G01688 [chloroplast] + 0.0144323 prot_P56761 [chloroplast] + 0.00342562 prot_P56779 [chloroplast] + 0.00150243 prot_P56781 [chloroplast] + 0.0025454 prot_P56782 [chloroplast] + 0.00239724 prot_P56790 [chloroplast] + 0.00163125 prot_P60129 [chloroplast] + 0.00139477 prot_P61839 [chloroplast] + 0.00161446 prot_P62095 [chloroplast] + 0.00152104 prot_P62100 [chloroplast] + 0.00138054 prot_P62109 [chloroplast] + 0.00172321 prot_P62113 [chloroplast] -> O2, oxygen [chloroplast] + 4 H+, proton [thylakoidLumen] + 2 Plastoquinol-9 [chloroplast]
   Genes: ATZin9_CG10140 and ATZin9_CG10200 and ATZin9_CG10860 and ATZin9_CG10870 and AtCg00070 and AtCg00080 and AtCg00220 and AtCg00270 and AtCg00300 and AtCg00550 and AtCg00560 and AtCg00570 and AtCg00580 and AtCg00690 and AtCg00700 and ATZin9_1G15510 and ATZin9_1G42340 and ATZin9_1G59980 and ATZin9_1G70640 and ATZin9_2G15290 and ATZin9_2G30920 and ATZin9_3G30300 and ATZin9_4G14790 and ATZin9_5G64690
   KEGG R09503; MetaNetX MNXR112923

748. photosystem II (PSII_h_EXP_32), EC 1.10.3.9
   2 H2O, water [chloroplast] + 4 H+, proton [chloroplast] + 4 Photon [chloroplast] + 2 Plastoquinone-9 [chloroplast] + 0.00585607 prot_G00178 [chloroplast] + 0.00847227 prot_G00239 [chloroplast] + 0.0043989 prot_G00309 [chloroplast] + 0.00851752 prot_G00338 [chloroplast] + 0.00354605 prot_G00453 [chloroplast] + 0.00411388 prot_G00557 [chloroplast] + 0.00334461 prot_G00950 [chloroplast] + 0.00721216 prot_G01160 [chloroplast] + 0.0106338 prot_G01351 [chloroplast] + 0.0230915 prot_G01582 [chloroplast] + 0.0118793 prot_G01629 [chloroplast] + 0.0170967 prot_G01652 [chloroplast] + 0.0033811 prot_G01680 [chloroplast] + 0.0144323 prot_P56761 [chloroplast] + 0.00342562 prot_P56779 [chloroplast] + 0.00150243 prot_P56781 [chloroplast] + 0.0025454 prot_P56782 [chloroplast] + 0.00239724 prot_P56790 [chloroplast] + 0.00163125 prot_P60129 [chloroplast] + 0.00139477 prot_P61839 [chloroplast] + 0.00161446 prot_P62095 [chloroplast] + 0.00152104 prot_P62100 [chloroplast] + 0.00138054 prot_P62109 [chloroplast] + 0.00172321 prot_P62113 [chloroplast] -> O2, oxygen [chloroplast] + 4 H+, proton [thylakoidLumen] + 2 Plastoquinol-9 [chloroplast]
   Genes: ATZin9_CG10440 and ATZin9_CG10550 and ATZin9_CG10930 and ATZin9_CG11140 and AtCg00070 and AtCg00080 and AtCg00220 and AtCg00270 and AtCg00300 and AtCg00550 and AtCg00560 and AtCg00570 and AtCg00580 and AtCg00690 and AtCg00700 and ATZin9_1G15510 and ATZin9_1G42340 and ATZin9_1G59980 and ATZin9_1G70640 and ATZin9_2G15290 and ATZin9_2G30920 and ATZin9_3G30300 and ATZin9_4G28790 and ATZin9_5G64690
   KEGG R09503; MetaNetX MNXR112923

749. photosystem II (PSII_h_EXP_320), EC 1.10.3.9
   2 H2O, water [chloroplast] + 4 H+, proton [chloroplast] + 4 Photon [chloroplast] + 2 Plastoquinone-9 [chloroplast] + 0.00585607 prot_G00178 [chloroplast] + 0.00847227 prot_G00239 [chloroplast] + 0.0043989 prot_G00309 [chloroplast] + 0.00851752 prot_G00338 [chloroplast] + 0.00354605 prot_G00453 [chloroplast] + 0.00411388 prot_G00557 [chloroplast] + 0.00334461 prot_G00950 [chloroplast] + 0.00747528 prot_G00967 [chloroplast] + 0.0106338 prot_G01351 [chloroplast] + 0.0118793 prot_G01598 [chloroplast] + 0.0033811 prot_G01624 [chloroplast] + 0.0170967 prot_G01652 [chloroplast] + 0.0254697 prot_G01688 [chloroplast] + 0.0144323 prot_P56761 [chloroplast] + 0.00342562 prot_P56779 [chloroplast] + 0.00150243 prot_P56781 [chloroplast] + 0.0025454 prot_P56782 [chloroplast] + 0.00239724 prot_P56790 [chloroplast] + 0.00163125 prot_P60129 [chloroplast] + 0.00139477 prot_P61839 [chloroplast] + 0.00161446 prot_P62095 [chloroplast] + 0.00152104 prot_P62100 [chloroplast] + 0.00138054 prot_P62109 [chloroplast] + 0.00172321 prot_P62113 [chloroplast] -> O2, oxygen [chloroplast] + 4 H+, proton [thylakoidLumen] + 2 Plastoquinol-9 [chloroplast]
   Genes: ATZin9_CG10140 and ATZin9_CG10200 and ATZin9_CG10800 and ATZin9_CG10930 and AtCg00070 and AtCg00080 and AtCg00220 and AtCg00270 and AtCg00300 and AtCg00550 and AtCg00560 and AtCg00570 and AtCg00580 and AtCg00690 and AtCg00700 and ATZin9_1G15510 and ATZin9_1G42340 and ATZin9_1G59980 and ATZin9_1G70640 and ATZin9_2G15290 and ATZin9_2G30920 and ATZin9_3G30300 and ATZin9_4G14790 and ATZin9_5G64690
   KEGG R09503; MetaNetX MNXR112923

750. photosystem II (PSII_h_EXP_321), EC 1.10.3.9
   2 H2O, water [chloroplast] + 4 H+, proton [chloroplast] + 4 Photon [chloroplast] + 2 Plastoquinone-9 [chloroplast] + 0.00585607 prot_G00178 [chloroplast] + 0.00847227 prot_G00239 [chloroplast] + 0.0043989 prot_G00309 [chloroplast] + 0.00851752 prot_G00338 [chloroplast] + 0.00354605 prot_G00453 [chloroplast] + 0.00411388 prot_G00557 [chloroplast] + 0.00334461 prot_G00950 [chloroplast] + 0.00747528 prot_G00967 [chloroplast] + 0.0106338 prot_G01351 [chloroplast] + 0.0118793 prot_G01598 [chloroplast] + 0.0033811 prot_G01681 [chloroplast] + 0.0170967 prot_G01684 [chloroplast] + 0.0254697 prot_G01688 [chloroplast] + 0.0144323 prot_P56761 [chloroplast] + 0.00342562 prot_P56779 [chloroplast] + 0.00150243 prot_P56781 [chloroplast] + 0.0025454 prot_P56782 [chloroplast] + 0.00239724 prot_P56790 [chloroplast] + 0.00163125 prot_P60129 [chloroplast] + 0.00139477 prot_P61839 [chloroplast] + 0.00161446 prot_P62095 [chloroplast] + 0.00152104 prot_P62100 [chloroplast] + 0.00138054 prot_P62109 [chloroplast] + 0.00172321 prot_P62113 [chloroplast] -> O2, oxygen [chloroplast] + 4 H+, proton [thylakoidLumen] + 2 Plastoquinol-9 [chloroplast]
   Genes: ATZin9_CG10140 and ATZin9_CG10200 and ATZin9_CG10790 and ATZin9_CG10940 and AtCg00070 and AtCg00080 and AtCg00220 and AtCg00270 and AtCg00300 and AtCg00550 and AtCg00560 and AtCg00570 and AtCg00580 and AtCg00690 and AtCg00700 and ATZin9_1G15510 and ATZin9_1G42340 and ATZin9_1G59980 and ATZin9_1G70640 and ATZin9_2G15290 and ATZin9_2G30920 and ATZin9_3G30300 and ATZin9_4G14790 and ATZin9_5G64690
   KEGG R09503; MetaNetX MNXR112923

751. photosystem II (PSII_h_EXP_322), EC 1.10.3.9
   2 H2O, water [chloroplast] + 4 H+, proton [chloroplast] + 4 Photon [chloroplast] + 2 Plastoquinone-9 [chloroplast] + 0.00585607 prot_G00178 [chloroplast] + 0.00847227 prot_G00239 [chloroplast] + 0.0043989 prot_G00309 [chloroplast] + 0.00851752 prot_G00338 [chloroplast] + 0.00354605 prot_G00453 [chloroplast] + 0.00411388 prot_G00557 [chloroplast] + 0.00334461 prot_G00950 [chloroplast] + 0.00747528 prot_G00967 [chloroplast] + 0.0106338 prot_G01351 [chloroplast] + 0.0230915 prot_G01582 [chloroplast] + 0.0033811 prot_G01624 [chloroplast] + 0.0118793 prot_G01653 [chloroplast] + 0.0170967 prot_G01684 [chloroplast] + 0.0144323 prot_P56761 [chloroplast] + 0.00342562 prot_P56779 [chloroplast] + 0.00150243 prot_P56781 [chloroplast] + 0.0025454 prot_P56782 [chloroplast] + 0.00239724 prot_P56790 [chloroplast] + 0.00163125 prot_P60129 [chloroplast] + 0.00139477 prot_P61839 [chloroplast] + 0.00161446 prot_P62095 [chloroplast] + 0.00152104 prot_P62100 [chloroplast] + 0.00138054 prot_P62109 [chloroplast] + 0.00172321 prot_P62113 [chloroplast] -> O2, oxygen [chloroplast] + 4 H+, proton [thylakoidLumen] + 2 Plastoquinol-9 [chloroplast]
   Genes: ATZin9_CG10040 and ATZin9_CG10440 and ATZin9_CG10790 and ATZin9_CG10800 and AtCg00070 and AtCg00080 and AtCg00220 and AtCg00270 and AtCg00300 and AtCg00550 and AtCg00560 and AtCg00570 and AtCg00580 and AtCg00690 and AtCg00700 and ATZin9_1G15510 and ATZin9_1G42340 and ATZin9_1G59980 and ATZin9_1G70640 and ATZin9_2G15290 and ATZin9_2G30920 and ATZin9_3G30300 and ATZin9_4G14790 and ATZin9_5G64690
   KEGG R09503; MetaNetX MNXR112923

752. photosystem II (PSII_h_EXP_323), EC 1.10.3.9
   2 H2O, water [chloroplast] + 4 H+, proton [chloroplast] + 4 Photon [chloroplast] + 2 Plastoquinone-9 [chloroplast] + 0.00585607 prot_G00178 [chloroplast] + 0.00847227 prot_G00239 [chloroplast] + 0.0043989 prot_G00309 [chloroplast] + 0.00851752 prot_G00338 [chloroplast] + 0.00354605 prot_G00453 [chloroplast] + 0.00411388 prot_G00557 [chloroplast] + 0.00334461 prot_G00950 [chloroplast] + 0.00747528 prot_G00967 [chloroplast] + 0.0106338 prot_G01351 [chloroplast] + 0.0230915 prot_G01582 [chloroplast] + 0.0118793 prot_G01598 [chloroplast] + 0.0170967 prot_G01652 [chloroplast] + 0.0033811 prot_G01680 [chloroplast] + 0.0144323 prot_P56761 [chloroplast] + 0.00342562 prot_P56779 [chloroplast] + 0.00150243 prot_P56781 [chloroplast] + 0.0025454 prot_P56782 [chloroplast] + 0.00239724 prot_P56790 [chloroplast] + 0.00163125 prot_P60129 [chloroplast] + 0.00139477 prot_P61839 [chloroplast] + 0.00161446 prot_P62095 [chloroplast] + 0.00152104 prot_P62100 [chloroplast] + 0.00138054 prot_P62109 [chloroplast] + 0.00172321 prot_P62113 [chloroplast] -> O2, oxygen [chloroplast] + 4 H+, proton [thylakoidLumen] + 2 Plastoquinol-9 [chloroplast]
   Genes: ATZin9_CG10140 and ATZin9_CG10440 and ATZin9_CG10550 and ATZin9_CG10930 and AtCg00070 and AtCg00080 and AtCg00220 and AtCg00270 and AtCg00300 and AtCg00550 and AtCg00560 and AtCg00570 and AtCg00580 and AtCg00690 and AtCg00700 and ATZin9_1G15510 and ATZin9_1G42340 and ATZin9_1G59980 and ATZin9_1G70640 and ATZin9_2G15290 and ATZin9_2G30920 and ATZin9_3G30300 and ATZin9_4G14790 and ATZin9_5G64690
   KEGG R09503; MetaNetX MNXR112923

753. photosystem II (PSII_h_EXP_324), EC 1.10.3.9
   2 H2O, water [chloroplast] + 4 H+, proton [chloroplast] + 4 Photon [chloroplast] + 2 Plastoquinone-9 [chloroplast] + 0.00585607 prot_G00178 [chloroplast] + 0.00847227 prot_G00239 [chloroplast] + 0.0043989 prot_G00309 [chloroplast] + 0.00851752 prot_G00338 [chloroplast] + 0.00354605 prot_G00453 [chloroplast] + 0.00411388 prot_G00557 [chloroplast] + 0.00334461 prot_G00950 [chloroplast] + 0.00747528 prot_G00967 [chloroplast] + 0.0106338 prot_G01351 [chloroplast] + 0.0170967 prot_G01575 [chloroplast] + 0.0230915 prot_G01582 [chloroplast] + 0.0118793 prot_G01598 [chloroplast] + 0.0033811 prot_G01681 [chloroplast] + 0.0144323 prot_P56761 [chloroplast] + 0.00342562 prot_P56779 [chloroplast] + 0.00150243 prot_P56781 [chloroplast] + 0.0025454 prot_P56782 [chloroplast] + 0.00239724 prot_P56790 [chloroplast] + 0.00163125 prot_P60129 [chloroplast] + 0.00139477 prot_P61839 [chloroplast] + 0.00161446 prot_P62095 [chloroplast] + 0.00152104 prot_P62100 [chloroplast] + 0.00138054 prot_P62109 [chloroplast] + 0.00172321 prot_P62113 [chloroplast] -> O2, oxygen [chloroplast] + 4 H+, proton [thylakoidLumen] + 2 Plastoquinol-9 [chloroplast]
   Genes: ATZin9_CG10140 and ATZin9_CG10440 and ATZin9_CG10540 and ATZin9_CG10940 and AtCg00070 and AtCg00080 and AtCg00220 and AtCg00270 and AtCg00300 and AtCg00550 and AtCg00560 and AtCg00570 and AtCg00580 and AtCg00690 and AtCg00700 and ATZin9_1G15510 and ATZin9_1G42340 and ATZin9_1G59980 and ATZin9_1G70640 and ATZin9_2G15290 and ATZin9_2G30920 and ATZin9_3G30300 and ATZin9_4G14790 and ATZin9_5G64690
   KEGG R09503; MetaNetX MNXR112923

754. photosystem II (PSII_h_EXP_325), EC 1.10.3.9
   2 H2O, water [chloroplast] + 4 H+, proton [chloroplast] + 4 Photon [chloroplast] + 2 Plastoquinone-9 [chloroplast] + 0.00585607 prot_G00178 [chloroplast] + 0.00847227 prot_G00239 [chloroplast] + 0.0043989 prot_G00309 [chloroplast] + 0.00851752 prot_G00338 [chloroplast] + 0.00354605 prot_G00453 [chloroplast] + 0.00411388 prot_G00557 [chloroplast] + 0.00334461 prot_G00950 [chloroplast] + 0.00747528 prot_G00967 [chloroplast] + 0.0106338 prot_G01351 [chloroplast] + 0.0118793 prot_G01639 [chloroplast] + 0.0033811 prot_G01668 [chloroplast] + 0.0254697 prot_G01688 [chloroplast] + 0.0170967 prot_G01689 [chloroplast] + 0.0144323 prot_P56761 [chloroplast] + 0.00342562 prot_P56779 [chloroplast] + 0.00150243 prot_P56781 [chloroplast] + 0.0025454 prot_P56782 [chloroplast] + 0.00239724 prot_P56790 [chloroplast] + 0.00163125 prot_P60129 [chloroplast] + 0.00139477 prot_P61839 [chloroplast] + 0.00161446 prot_P62095 [chloroplast] + 0.00152104 prot_P62100 [chloroplast] + 0.00138054 prot_P62109 [chloroplast] + 0.00172321 prot_P62113 [chloroplast] -> O2, oxygen [chloroplast] + 4 H+, proton [thylakoidLumen] + 2 Plastoquinol-9 [chloroplast]
   Genes: ATZin9_CG10200 and ATZin9_CG10320 and ATZin9_CG10330 and ATZin9_CG11200 and AtCg00070 and AtCg00080 and AtCg00220 and AtCg00270 and AtCg00300 and AtCg00550 and AtCg00560 and AtCg00570 and AtCg00580 and AtCg00690 and AtCg00700 and ATZin9_1G15510 and ATZin9_1G42340 and ATZin9_1G59980 and ATZin9_1G70640 and ATZin9_2G15290 and ATZin9_2G30920 and ATZin9_3G30300 and ATZin9_4G14790 and ATZin9_5G64690
   KEGG R09503; MetaNetX MNXR112923

755. photosystem II (PSII_h_EXP_326), EC 1.10.3.9
   2 H2O, water [chloroplast] + 4 H+, proton [chloroplast] + 4 Photon [chloroplast] + 2 Plastoquinone-9 [chloroplast] + 0.00585607 prot_G00178 [chloroplast] + 0.00847227 prot_G00239 [chloroplast] + 0.0043989 prot_G00309 [chloroplast] + 0.00851752 prot_G00338 [chloroplast] + 0.00354605 prot_G00453 [chloroplast] + 0.00411388 prot_G00557 [chloroplast] + 0.00334461 prot_G00950 [chloroplast] + 0.00747528 prot_G00967 [chloroplast] + 0.0106338 prot_G01351 [chloroplast] + 0.0033811 prot_G01628 [chloroplast] + 0.0170967 prot_G01652 [chloroplast] + 0.0118793 prot_G01653 [chloroplast] + 0.0254697 prot_G01688 [chloroplast] + 0.0144323 prot_P56761 [chloroplast] + 0.00342562 prot_P56779 [chloroplast] + 0.00150243 prot_P56781 [chloroplast] + 0.0025454 prot_P56782 [chloroplast] + 0.00239724 prot_P56790 [chloroplast] + 0.00163125 prot_P60129 [chloroplast] + 0.00139477 prot_P61839 [chloroplast] + 0.00161446 prot_P62095 [chloroplast] + 0.00152104 prot_P62100 [chloroplast] + 0.00138054 prot_P62109 [chloroplast] + 0.00172321 prot_P62113 [chloroplast] -> O2, oxygen [chloroplast] + 4 H+, proton [thylakoidLumen] + 2 Plastoquinol-9 [chloroplast]
   Genes: ATZin9_CG10040 and ATZin9_CG10200 and ATZin9_CG10870 and ATZin9_CG10930 and AtCg00070 and AtCg00080 and AtCg00220 and AtCg00270 and AtCg00300 and AtCg00550 and AtCg00560 and AtCg00570 and AtCg00580 and AtCg00690 and AtCg00700 and ATZin9_1G15510 and ATZin9_1G42340 and ATZin9_1G59980 and ATZin9_1G70640 and ATZin9_2G15290 and ATZin9_2G30920 and ATZin9_3G30300 and ATZin9_4G14790 and ATZin9_5G64690
   KEGG R09503; MetaNetX MNXR112923

756. photosystem II (PSII_h_EXP_327), EC 1.10.3.9
   2 H2O, water [chloroplast] + 4 H+, proton [chloroplast] + 4 Photon [chloroplast] + 2 Plastoquinone-9 [chloroplast] + 0.00585607 prot_G00178 [chloroplast] + 0.00847227 prot_G00239 [chloroplast] + 0.0043989 prot_G00309 [chloroplast] + 0.00851752 prot_G00338 [chloroplast] + 0.00354605 prot_G00453 [chloroplast] + 0.00411388 prot_G00557 [chloroplast] + 0.00334461 prot_G00950 [chloroplast] + 0.00747528 prot_G00967 [chloroplast] + 0.0106338 prot_G01351 [chloroplast] + 0.0118793 prot_G01653 [chloroplast] + 0.0170967 prot_G01663 [chloroplast] + 0.0033811 prot_G01681 [chloroplast] + 0.0254697 prot_G01688 [chloroplast] + 0.0144323 prot_P56761 [chloroplast] + 0.00342562 prot_P56779 [chloroplast] + 0.00150243 prot_P56781 [chloroplast] + 0.0025454 prot_P56782 [chloroplast] + 0.00239724 prot_P56790 [chloroplast] + 0.00163125 prot_P60129 [chloroplast] + 0.00139477 prot_P61839 [chloroplast] + 0.00161446 prot_P62095 [chloroplast] + 0.00152104 prot_P62100 [chloroplast] + 0.00138054 prot_P62109 [chloroplast] + 0.00172321 prot_P62113 [chloroplast] -> O2, oxygen [chloroplast] + 4 H+, proton [thylakoidLumen] + 2 Plastoquinol-9 [chloroplast]
   Genes: ATZin9_CG10040 and ATZin9_CG10200 and ATZin9_CG10860 and ATZin9_CG10940 and AtCg00070 and AtCg00080 and AtCg00220 and AtCg00270 and AtCg00300 and AtCg00550 and AtCg00560 and AtCg00570 and AtCg00580 and AtCg00690 and AtCg00700 and ATZin9_1G15510 and ATZin9_1G42340 and ATZin9_1G59980 and ATZin9_1G70640 and ATZin9_2G15290 and ATZin9_2G30920 and ATZin9_3G30300 and ATZin9_4G14790 and ATZin9_5G64690
   KEGG R09503; MetaNetX MNXR112923

757. photosystem II (PSII_h_EXP_328), EC 1.10.3.9
   2 H2O, water [chloroplast] + 4 H+, proton [chloroplast] + 4 Photon [chloroplast] + 2 Plastoquinone-9 [chloroplast] + 0.00585607 prot_G00178 [chloroplast] + 0.00847227 prot_G00239 [chloroplast] + 0.0043989 prot_G00309 [chloroplast] + 0.00851752 prot_G00338 [chloroplast] + 0.00354605 prot_G00453 [chloroplast] + 0.00411388 prot_G00557 [chloroplast] + 0.00334461 prot_G00950 [chloroplast] + 0.00747528 prot_G00967 [chloroplast] + 0.0106338 prot_G01351 [chloroplast] + 0.0118793 prot_G01598 [chloroplast] + 0.0033811 prot_G01624 [chloroplast] + 0.0170967 prot_G01663 [chloroplast] + 0.0254697 prot_G01688 [chloroplast] + 0.0144323 prot_P56761 [chloroplast] + 0.00342562 prot_P56779 [chloroplast] + 0.00150243 prot_P56781 [chloroplast] + 0.0025454 prot_P56782 [chloroplast] + 0.00239724 prot_P56790 [chloroplast] + 0.00163125 prot_P60129 [chloroplast] + 0.00139477 prot_P61839 [chloroplast] + 0.00161446 prot_P62095 [chloroplast] + 0.00152104 prot_P62100 [chloroplast] + 0.00138054 prot_P62109 [chloroplast] + 0.00172321 prot_P62113 [chloroplast] -> O2, oxygen [chloroplast] + 4 H+, proton [thylakoidLumen] + 2 Plastoquinol-9 [chloroplast]
   Genes: ATZin9_CG10140 and ATZin9_CG10200 and ATZin9_CG10800 and ATZin9_CG10860 and AtCg00070 and AtCg00080 and AtCg00220 and AtCg00270 and AtCg00300 and AtCg00550 and AtCg00560 and AtCg00570 and AtCg00580 and AtCg00690 and AtCg00700 and ATZin9_1G15510 and ATZin9_1G42340 and ATZin9_1G59980 and ATZin9_1G70640 and ATZin9_2G15290 and ATZin9_2G30920 and ATZin9_3G30300 and ATZin9_4G14790 and ATZin9_5G64690
   KEGG R09503; MetaNetX MNXR112923

758. photosystem II (PSII_h_EXP_329), EC 1.10.3.9
   2 H2O, water [chloroplast] + 4 H+, proton [chloroplast] + 4 Photon [chloroplast] + 2 Plastoquinone-9 [chloroplast] + 0.00585607 prot_G00178 [chloroplast] + 0.00847227 prot_G00239 [chloroplast] + 0.0043989 prot_G00309 [chloroplast] + 0.00851752 prot_G00338 [chloroplast] + 0.00354605 prot_G00453 [chloroplast] + 0.00411388 prot_G00557 [chloroplast] + 0.00334461 prot_G00950 [chloroplast] + 0.00747528 prot_G00967 [chloroplast] + 0.0106338 prot_G01351 [chloroplast] + 0.0118793 prot_G01598 [chloroplast] + 0.0033811 prot_G01628 [chloroplast] + 0.0170967 prot_G01684 [chloroplast] + 0.0254697 prot_G01688 [chloroplast] + 0.0144323 prot_P56761 [chloroplast] + 0.00342562 prot_P56779 [chloroplast] + 0.00150243 prot_P56781 [chloroplast] + 0.0025454 prot_P56782 [chloroplast] + 0.00239724 prot_P56790 [chloroplast] + 0.00163125 prot_P60129 [chloroplast] + 0.00139477 prot_P61839 [chloroplast] + 0.00161446 prot_P62095 [chloroplast] + 0.00152104 prot_P62100 [chloroplast] + 0.00138054 prot_P62109 [chloroplast] + 0.00172321 prot_P62113 [chloroplast] -> O2, oxygen [chloroplast] + 4 H+, proton [thylakoidLumen] + 2 Plastoquinol-9 [chloroplast]
   Genes: ATZin9_CG10140 and ATZin9_CG10200 and ATZin9_CG10790 and ATZin9_CG10870 and AtCg00070 and AtCg00080 and AtCg00220 and AtCg00270 and AtCg00300 and AtCg00550 and AtCg00560 and AtCg00570 and AtCg00580 and AtCg00690 and AtCg00700 and ATZin9_1G15510 and ATZin9_1G42340 and ATZin9_1G59980 and ATZin9_1G70640 and ATZin9_2G15290 and ATZin9_2G30920 and ATZin9_3G30300 and ATZin9_4G14790 and ATZin9_5G64690
   KEGG R09503; MetaNetX MNXR112923

759. photosystem II (PSII_h_EXP_33), EC 1.10.3.9
   2 H2O, water [chloroplast] + 4 H+, proton [chloroplast] + 4 Photon [chloroplast] + 2 Plastoquinone-9 [chloroplast] + 0.00585607 prot_G00178 [chloroplast] + 0.00847227 prot_G00239 [chloroplast] + 0.0043989 prot_G00309 [chloroplast] + 0.00851752 prot_G00338 [chloroplast] + 0.00354605 prot_G00453 [chloroplast] + 0.00411388 prot_G00557 [chloroplast] + 0.00334461 prot_G00950 [chloroplast] + 0.00721216 prot_G01160 [chloroplast] + 0.0106338 prot_G01351 [chloroplast] + 0.0170967 prot_G01575 [chloroplast] + 0.0230915 prot_G01582 [chloroplast] + 0.0118793 prot_G01629 [chloroplast] + 0.0033811 prot_G01681 [chloroplast] + 0.0144323 prot_P56761 [chloroplast] + 0.00342562 prot_P56779 [chloroplast] + 0.00150243 prot_P56781 [chloroplast] + 0.0025454 prot_P56782 [chloroplast] + 0.00239724 prot_P56790 [chloroplast] + 0.00163125 prot_P60129 [chloroplast] + 0.00139477 prot_P61839 [chloroplast] + 0.00161446 prot_P62095 [chloroplast] + 0.00152104 prot_P62100 [chloroplast] + 0.00138054 prot_P62109 [chloroplast] + 0.00172321 prot_P62113 [chloroplast] -> O2, oxygen [chloroplast] + 4 H+, proton [thylakoidLumen] + 2 Plastoquinol-9 [chloroplast]
   Genes: ATZin9_CG10440 and ATZin9_CG10540 and ATZin9_CG10940 and ATZin9_CG11140 and AtCg00070 and AtCg00080 and AtCg00220 and AtCg00270 and AtCg00300 and AtCg00550 and AtCg00560 and AtCg00570 and AtCg00580 and AtCg00690 and AtCg00700 and ATZin9_1G15510 and ATZin9_1G42340 and ATZin9_1G59980 and ATZin9_1G70640 and ATZin9_2G15290 and ATZin9_2G30920 and ATZin9_3G30300 and ATZin9_4G28790 and ATZin9_5G64690
   KEGG R09503; MetaNetX MNXR112923

760. photosystem II (PSII_h_EXP_330), EC 1.10.3.9
   2 H2O, water [chloroplast] + 4 H+, proton [chloroplast] + 4 Photon [chloroplast] + 2 Plastoquinone-9 [chloroplast] + 0.00585607 prot_G00178 [chloroplast] + 0.00847227 prot_G00239 [chloroplast] + 0.0043989 prot_G00309 [chloroplast] + 0.00851752 prot_G00338 [chloroplast] + 0.00354605 prot_G00453 [chloroplast] + 0.00411388 prot_G00557 [chloroplast] + 0.00334461 prot_G00950 [chloroplast] + 0.00747528 prot_G00967 [chloroplast] + 0.0106338 prot_G01351 [chloroplast] + 0.0118793 prot_G01629 [chloroplast] + 0.0033811 prot_G01668 [chloroplast] + 0.0254697 prot_G01688 [chloroplast] + 0.0170967 prot_G01689 [chloroplast] + 0.0144323 prot_P56761 [chloroplast] + 0.00342562 prot_P56779 [chloroplast] + 0.00150243 prot_P56781 [chloroplast] + 0.0025454 prot_P56782 [chloroplast] + 0.00239724 prot_P56790 [chloroplast] + 0.00163125 prot_P60129 [chloroplast] + 0.00139477 prot_P61839 [chloroplast] + 0.00161446 prot_P62095 [chloroplast] + 0.00152104 prot_P62100 [chloroplast] + 0.00138054 prot_P62109 [chloroplast] + 0.00172321 prot_P62113 [chloroplast] -> O2, oxygen [chloroplast] + 4 H+, proton [thylakoidLumen] + 2 Plastoquinol-9 [chloroplast]
   Genes: ATZin9_CG10200 and ATZin9_CG10320 and ATZin9_CG10330 and ATZin9_CG11140 and AtCg00070 and AtCg00080 and AtCg00220 and AtCg00270 and AtCg00300 and AtCg00550 and AtCg00560 and AtCg00570 and AtCg00580 and AtCg00690 and AtCg00700 and ATZin9_1G15510 and ATZin9_1G42340 and ATZin9_1G59980 and ATZin9_1G70640 and ATZin9_2G15290 and ATZin9_2G30920 and ATZin9_3G30300 and ATZin9_4G14790 and ATZin9_5G64690
   KEGG R09503; MetaNetX MNXR112923

761. photosystem II (PSII_h_EXP_331), EC 1.10.3.9
   2 H2O, water [chloroplast] + 4 H+, proton [chloroplast] + 4 Photon [chloroplast] + 2 Plastoquinone-9 [chloroplast] + 0.00585607 prot_G00178 [chloroplast] + 0.00847227 prot_G00239 [chloroplast] + 0.0043989 prot_G00309 [chloroplast] + 0.00851752 prot_G00338 [chloroplast] + 0.00354605 prot_G00453 [chloroplast] + 0.00411388 prot_G00557 [chloroplast] + 0.00334461 prot_G00950 [chloroplast] + 0.00747528 prot_G00967 [chloroplast] + 0.0106338 prot_G01351 [chloroplast] + 0.0230915 prot_G01582 [chloroplast] + 0.0118793 prot_G01598 [chloroplast] + 0.0170967 prot_G01663 [chloroplast] + 0.0033811 prot_G01680 [chloroplast] + 0.0144323 prot_P56761 [chloroplast] + 0.00342562 prot_P56779 [chloroplast] + 0.00150243 prot_P56781 [chloroplast] + 0.0025454 prot_P56782 [chloroplast] + 0.00239724 prot_P56790 [chloroplast] + 0.00163125 prot_P60129 [chloroplast] + 0.00139477 prot_P61839 [chloroplast] + 0.00161446 prot_P62095 [chloroplast] + 0.00152104 prot_P62100 [chloroplast] + 0.00138054 prot_P62109 [chloroplast] + 0.00172321 prot_P62113 [chloroplast] -> O2, oxygen [chloroplast] + 4 H+, proton [thylakoidLumen] + 2 Plastoquinol-9 [chloroplast]
   Genes: ATZin9_CG10140 and ATZin9_CG10440 and ATZin9_CG10550 and ATZin9_CG10860 and AtCg00070 and AtCg00080 and AtCg00220 and AtCg00270 and AtCg00300 and AtCg00550 and AtCg00560 and AtCg00570 and AtCg00580 and AtCg00690 and AtCg00700 and ATZin9_1G15510 and ATZin9_1G42340 and ATZin9_1G59980 and ATZin9_1G70640 and ATZin9_2G15290 and ATZin9_2G30920 and ATZin9_3G30300 and ATZin9_4G14790 and ATZin9_5G64690
   KEGG R09503; MetaNetX MNXR112923

762. photosystem II (PSII_h_EXP_332), EC 1.10.3.9
   2 H2O, water [chloroplast] + 4 H+, proton [chloroplast] + 4 Photon [chloroplast] + 2 Plastoquinone-9 [chloroplast] + 0.00585607 prot_G00178 [chloroplast] + 0.00847227 prot_G00239 [chloroplast] + 0.0043989 prot_G00309 [chloroplast] + 0.00851752 prot_G00338 [chloroplast] + 0.00354605 prot_G00453 [chloroplast] + 0.00411388 prot_G00557 [chloroplast] + 0.00334461 prot_G00950 [chloroplast] + 0.00747528 prot_G00967 [chloroplast] + 0.0106338 prot_G01351 [chloroplast] + 0.0170967 prot_G01575 [chloroplast] + 0.0230915 prot_G01582 [chloroplast] + 0.0118793 prot_G01598 [chloroplast] + 0.0033811 prot_G01628 [chloroplast] + 0.0144323 prot_P56761 [chloroplast] + 0.00342562 prot_P56779 [chloroplast] + 0.00150243 prot_P56781 [chloroplast] + 0.0025454 prot_P56782 [chloroplast] + 0.00239724 prot_P56790 [chloroplast] + 0.00163125 prot_P60129 [chloroplast] + 0.00139477 prot_P61839 [chloroplast] + 0.00161446 prot_P62095 [chloroplast] + 0.00152104 prot_P62100 [chloroplast] + 0.00138054 prot_P62109 [chloroplast] + 0.00172321 prot_P62113 [chloroplast] -> O2, oxygen [chloroplast] + 4 H+, proton [thylakoidLumen] + 2 Plastoquinol-9 [chloroplast]
   Genes: ATZin9_CG10140 and ATZin9_CG10440 and ATZin9_CG10540 and ATZin9_CG10870 and AtCg00070 and AtCg00080 and AtCg00220 and AtCg00270 and AtCg00300 and AtCg00550 and AtCg00560 and AtCg00570 and AtCg00580 and AtCg00690 and AtCg00700 and ATZin9_1G15510 and ATZin9_1G42340 and ATZin9_1G59980 and ATZin9_1G70640 and ATZin9_2G15290 and ATZin9_2G30920 and ATZin9_3G30300 and ATZin9_4G14790 and ATZin9_5G64690
   KEGG R09503; MetaNetX MNXR112923

763. photosystem II (PSII_h_EXP_333), EC 1.10.3.9
   2 H2O, water [chloroplast] + 4 H+, proton [chloroplast] + 4 Photon [chloroplast] + 2 Plastoquinone-9 [chloroplast] + 0.00585607 prot_G00178 [chloroplast] + 0.00847227 prot_G00239 [chloroplast] + 0.0043989 prot_G00309 [chloroplast] + 0.00851752 prot_G00338 [chloroplast] + 0.00354605 prot_G00453 [chloroplast] + 0.00411388 prot_G00557 [chloroplast] + 0.00334461 prot_G00950 [chloroplast] + 0.00747528 prot_G00967 [chloroplast] + 0.0106338 prot_G01351 [chloroplast] + 0.0033811 prot_G01628 [chloroplast] + 0.0118793 prot_G01653 [chloroplast] + 0.0170967 prot_G01663 [chloroplast] + 0.0254697 prot_G01688 [chloroplast] + 0.0144323 prot_P56761 [chloroplast] + 0.00342562 prot_P56779 [chloroplast] + 0.00150243 prot_P56781 [chloroplast] + 0.0025454 prot_P56782 [chloroplast] + 0.00239724 prot_P56790 [chloroplast] + 0.00163125 prot_P60129 [chloroplast] + 0.00139477 prot_P61839 [chloroplast] + 0.00161446 prot_P62095 [chloroplast] + 0.00152104 prot_P62100 [chloroplast] + 0.00138054 prot_P62109 [chloroplast] + 0.00172321 prot_P62113 [chloroplast] -> O2, oxygen [chloroplast] + 4 H+, proton [thylakoidLumen] + 2 Plastoquinol-9 [chloroplast]
   Genes: ATZin9_CG10040 and ATZin9_CG10200 and ATZin9_CG10860 and ATZin9_CG10870 and AtCg00070 and AtCg00080 and AtCg00220 and AtCg00270 and AtCg00300 and AtCg00550 and AtCg00560 and AtCg00570 and AtCg00580 and AtCg00690 and AtCg00700 and ATZin9_1G15510 and ATZin9_1G42340 and ATZin9_1G59980 and ATZin9_1G70640 and ATZin9_2G15290 and ATZin9_2G30920 and ATZin9_3G30300 and ATZin9_4G14790 and ATZin9_5G64690
   KEGG R09503; MetaNetX MNXR112923

764. photosystem II (PSII_h_EXP_334), EC 1.10.3.9
   2 H2O, water [chloroplast] + 4 H+, proton [chloroplast] + 4 Photon [chloroplast] + 2 Plastoquinone-9 [chloroplast] + 0.00585607 prot_G00178 [chloroplast] + 0.00847227 prot_G00239 [chloroplast] + 0.0043989 prot_G00309 [chloroplast] + 0.00851752 prot_G00338 [chloroplast] + 0.00354605 prot_G00453 [chloroplast] + 0.00411388 prot_G00557 [chloroplast] + 0.00334461 prot_G00950 [chloroplast] + 0.00747528 prot_G00967 [chloroplast] + 0.0106338 prot_G01351 [chloroplast] + 0.0033811 prot_G01624 [chloroplast] + 0.0170967 prot_G01652 [chloroplast] + 0.0118793 prot_G01653 [chloroplast] + 0.0254697 prot_G01688 [chloroplast] + 0.0144323 prot_P56761 [chloroplast] + 0.00342562 prot_P56779 [chloroplast] + 0.00150243 prot_P56781 [chloroplast] + 0.0025454 prot_P56782 [chloroplast] + 0.00239724 prot_P56790 [chloroplast] + 0.00163125 prot_P60129 [chloroplast] + 0.00139477 prot_P61839 [chloroplast] + 0.00161446 prot_P62095 [chloroplast] + 0.00152104 prot_P62100 [chloroplast] + 0.00138054 prot_P62109 [chloroplast] + 0.00172321 prot_P62113 [chloroplast] -> O2, oxygen [chloroplast] + 4 H+, proton [thylakoidLumen] + 2 Plastoquinol-9 [chloroplast]
   Genes: ATZin9_CG10040 and ATZin9_CG10200 and ATZin9_CG10800 and ATZin9_CG10930 and AtCg00070 and AtCg00080 and AtCg00220 and AtCg00270 and AtCg00300 and AtCg00550 and AtCg00560 and AtCg00570 and AtCg00580 and AtCg00690 and AtCg00700 and ATZin9_1G15510 and ATZin9_1G42340 and ATZin9_1G59980 and ATZin9_1G70640 and ATZin9_2G15290 and ATZin9_2G30920 and ATZin9_3G30300 and ATZin9_4G14790 and ATZin9_5G64690
   KEGG R09503; MetaNetX MNXR112923

765. photosystem II (PSII_h_EXP_335), EC 1.10.3.9
   2 H2O, water [chloroplast] + 4 H+, proton [chloroplast] + 4 Photon [chloroplast] + 2 Plastoquinone-9 [chloroplast] + 0.00585607 prot_G00178 [chloroplast] + 0.00847227 prot_G00239 [chloroplast] + 0.0043989 prot_G00309 [chloroplast] + 0.00851752 prot_G00338 [chloroplast] + 0.00354605 prot_G00453 [chloroplast] + 0.00411388 prot_G00557 [chloroplast] + 0.00334461 prot_G00950 [chloroplast] + 0.00747528 prot_G00967 [chloroplast] + 0.0106338 prot_G01351 [chloroplast] + 0.0118793 prot_G01653 [chloroplast] + 0.0033811 prot_G01681 [chloroplast] + 0.0170967 prot_G01684 [chloroplast] + 0.0254697 prot_G01688 [chloroplast] + 0.0144323 prot_P56761 [chloroplast] + 0.00342562 prot_P56779 [chloroplast] + 0.00150243 prot_P56781 [chloroplast] + 0.0025454 prot_P56782 [chloroplast] + 0.00239724 prot_P56790 [chloroplast] + 0.00163125 prot_P60129 [chloroplast] + 0.00139477 prot_P61839 [chloroplast] + 0.00161446 prot_P62095 [chloroplast] + 0.00152104 prot_P62100 [chloroplast] + 0.00138054 prot_P62109 [chloroplast] + 0.00172321 prot_P62113 [chloroplast] -> O2, oxygen [chloroplast] + 4 H+, proton [thylakoidLumen] + 2 Plastoquinol-9 [chloroplast]
   Genes: ATZin9_CG10040 and ATZin9_CG10200 and ATZin9_CG10790 and ATZin9_CG10940 and AtCg00070 and AtCg00080 and AtCg00220 and AtCg00270 and AtCg00300 and AtCg00550 and AtCg00560 and AtCg00570 and AtCg00580 and AtCg00690 and AtCg00700 and ATZin9_1G15510 and ATZin9_1G42340 and ATZin9_1G59980 and ATZin9_1G70640 and ATZin9_2G15290 and ATZin9_2G30920 and ATZin9_3G30300 and ATZin9_4G14790 and ATZin9_5G64690
   KEGG R09503; MetaNetX MNXR112923